One subsystem of Generated by homology with MetaCyc database (JunGeng/Microbiota-D3), a genome-scale metabolic model of Edwardsiella tarda: 3 reactions and 5 genes.

1. glucose-1-phosphate thymidylyltransferase;dTDP-glucose pyrophosphorylase, EC 2.7.7.24
   alpha-D-glucopyranose 1-phosphate + H+ + dTTP → dTDP-alpha-D-glucose + diphosphate  (system)
   Genes: WP_005284125.1 or WP_005290167.1
   Rhea 15228; KEGG R02328

2. dTDP-glucose 4,6-dehydratase;dTDP-D-glucose 4,6-dehydratase;dTDP-glucose-4,6-dehydratase, EC 4.2.1.46
   dTDP-alpha-D-glucose → dTDP-4-dehydro-6-deoxy-alpha-D-glucopyranose + H2O  (system)
   Genes: WP_005284119.1 or rffG
   Rhea 17221; KEGG R06513

3. dTDP-4-dehydro-6-deoxyglucose reductase, EC 1.1.1.266
   dTDP-4-dehydro-6-deoxy-alpha-D-glucopyranose + NADH-P-OR-NOP + H+ → dTDP-alpha-D-fucopyranose + NAD(P)+  (system)
   Genes: WP_005284154.1

Subsystem: dTDP-D-beta-fucofuranose biosynthesis